Pathway: D-Amino acid metabolism - Eubacterium siraeum 70/3
KEGG pathway esu00470
Organism: Eubacterium siraeum 70/3 (Prokaryotes > Bacteria > Clostridia > unclassified Oscillospiraceae)
Derived from the reference map by orthology, which does not show that the pathway is active here.
Class: Metabolism > Metabolism of other amino acids

## Reactions
* L-Alanine <=> D-Alanine (R00401, EC 5.1.1.1). Catalysed by alanine racemase: EUS_13490.
* D-Alanine => D-Alanyl-D-alanine. ATP + 2 D-Alanine <=> ADP + Orthophosphate + D-Alanyl-D-alanine (R01150, EC 6.3.2.4). Catalysed by D-alanine-D-alanine ligase: EUS_04900.
* meso-2,6-Diaminoheptanedioate => L-Lysine. meso-2,6-Diaminoheptanedioate <=> L-Lysine + CO2 (R00451, EC 4.1.1.20). Catalysed by diaminopimelate decarboxylase: EUS_16800.
